One subsystem of Brevinema_sp_NWS_MAG_00002_testmultiplegenomes (TheMEMOLab/SalmonMicrobialGenomeAtlas_SMGA), a genome-scale metabolic model of an organism or community that the file does not name: 90 reactions and 7 genes.

1. 3-hydroxyacyl-[acyl-carrier-protein] dehydratase (n-C12:1), EC 4.2.1.61
   (R)-3-hydroxy-cis-dodec-5-enoyl-[acyl-carrier protein] -> H2O + trans-3-cis-5-dodecenoyl-[acyl-carrier protein]  (cytosol)
   Genes: Brevinema_sp._NWS_MAG_00002__testmultiplegenomes.RAST.CDS.908

2. 3-hydroxyacyl-[acyl-carrier-protein] dehydratase (n-C14:1), EC 4.2.1.61
   (R)-3-hydroxy-cis-myristol-7-eoyl-[acyl-carrier protein] -> H2O + trans-3-cis-7-myristoleoyl-[acyl-carrier protein]  (cytosol)
   Genes: Brevinema_sp._NWS_MAG_00002__testmultiplegenomes.RAST.CDS.908

3. 10-methyl-3-oxo-undecanoyl-ACPNADP+ oxidoreductase
   10-methyl-3-oxo-undecanoyl-ACP + H+ + NADPH <-> 10-methyl-3-hydroxy-undecanoyl-ACP + NADP+  (cytosol)
   Genes: Brevinema_sp._NWS_MAG_00002__testmultiplegenomes.RAST.CDS.743

4. 10-methyl-3-oxo-dodecanoyl-ACPNADP+ oxidoreductase
   10-methyl-3-oxo-dodecanoyl-ACP + H+ + NADPH <-> 10-methyl-3-hydroxy-dodecanoyl-ACP + NADP+  (cytosol)
   Genes: Brevinema_sp._NWS_MAG_00002__testmultiplegenomes.RAST.CDS.743

5. 10-methyl-3-hydroxy-dodecanoyl-ACP hydro-lyase
   10-methyl-3-hydroxy-dodecanoyl-ACP -> 10-methyl-trans-dodec-2-enoyl-ACP + H2O  (cytosol)
   Genes: Brevinema_sp._NWS_MAG_00002__testmultiplegenomes.RAST.CDS.908

6. 10-methyl-trans-dodec-2-enoyl-ACPNAD+ oxidoreductase (A-specific)
   10-methyl-trans-dodec-2-enoyl-ACP + H+ + NADH -> 10-methyl-dodecanoyl-ACP + NAD+  (cytosol)
   Genes: Brevinema_sp._NWS_MAG_00002__testmultiplegenomes.RAST.CDS.668

7. 11-methyl-3-oxo-dodecanoyl-ACPNADP+ oxidoreductase
   11-methyl-3-oxo-dodecanoyl-ACP + H+ + NADPH <-> 11-methyl-3-hydroxy-dodecanoyl-ACP + NADP+  (cytosol)
   Genes: Brevinema_sp._NWS_MAG_00002__testmultiplegenomes.RAST.CDS.743

8. 11-methyl-3-hydroxy-dodecanoyl-ACP hydro-lyase
   11-methyl-3-hydroxy-dodecanoyl-ACP -> 11-methyl-trans-dodec-2-enoyl-ACP + H2O  (cytosol)
   Genes: Brevinema_sp._NWS_MAG_00002__testmultiplegenomes.RAST.CDS.908

9. 11-methyl-trans-dodec-2-enoyl-ACPNAD+ oxidoreductase (A-specific)
   11-methyl-trans-dodec-2-enoyl-ACP + H+ + NADH -> 11-methyl-dodecanoyl-ACP + NAD+  (cytosol)
   Genes: Brevinema_sp._NWS_MAG_00002__testmultiplegenomes.RAST.CDS.668

10. 12-methyl-3-oxo-tridecanoyl-ACPNADP+ oxidoreductase
   12-methyl-3-oxo-tridecanoyl-ACP + H+ + NADPH <-> 12-methyl-3-hydroxy-tridecanoyl-ACP + NADP+  (cytosol)
   Genes: Brevinema_sp._NWS_MAG_00002__testmultiplegenomes.RAST.CDS.743

11. 12-methyl-3-oxo-tetra-decanoyl-ACPNADP+ oxidoreductase
   12-methyl-3-oxo-tetra-decanoyl-ACP + H+ + NADPH <-> 12-methyl-3-hydroxy-tetra-decanoyl-ACP + NADP+  (cytosol)
   Genes: Brevinema_sp._NWS_MAG_00002__testmultiplegenomes.RAST.CDS.743

12. 13-methyl-3-oxo-tetra-decanoyl-ACPNADP+ oxidoreductase
   13-methyl-3-oxo-tetra-decanoyl-ACP + H+ + NADPH <-> 13-methyl-3-hydroxy-tetra-decanoyl-ACP + NADP+  (cytosol)
   Genes: Brevinema_sp._NWS_MAG_00002__testmultiplegenomes.RAST.CDS.743

13. 14-methyl-3-oxo-pentadecanoyl-ACPNADP+ oxidoreductase
   14-methyl-3-oxo-pentadecanoyl-ACP + H+ + NADPH <-> 14-methyl-3-hydroxy-pentadecanoyl-ACP + NADP+  (cytosol)
   Genes: Brevinema_sp._NWS_MAG_00002__testmultiplegenomes.RAST.CDS.743

14. 14-methyl-3-oxo-hexa-decanoyl-ACPNADP+ oxidoreductase
   14-methyl-3-oxo-hexa-decanoyl-ACP + H+ + NADPH <-> 14-methyl-3-hydroxy-hexa-decanoyl-ACP + NADP+  (cytosol)
   Genes: Brevinema_sp._NWS_MAG_00002__testmultiplegenomes.RAST.CDS.743

15. 14-methyl-3-hydroxy-hexa-decanoyl-ACP hydro-lyase
   14-methyl-3-hydroxy-hexa-decanoyl-ACP -> 14-methyl-trans-hexa-dec-2-enoyl-ACP + H2O  (cytosol)
   Genes: Brevinema_sp._NWS_MAG_00002__testmultiplegenomes.RAST.CDS.908

16. 14-methyl-trans-hexa-dec-2-enoyl-ACPNAD+ oxidoreductase (A-specific)
   14-methyl-trans-hexa-dec-2-enoyl-ACP + H+ + NADH -> 14-methyl-hexa-decanoyl-ACP + NAD+  (cytosol)
   Genes: Brevinema_sp._NWS_MAG_00002__testmultiplegenomes.RAST.CDS.668

17. 15-methyl-3-oxo-hexa-decanoyl-ACPNADP+ oxidoreductase
   15-methyl-3-oxo-hexa-decanoyl-ACP + H+ + NADPH <-> 15-methyl-3-hydroxy-hexa-decanoyl-ACP + NADP+  (cytosol)
   Genes: Brevinema_sp._NWS_MAG_00002__testmultiplegenomes.RAST.CDS.743

18. 15-methyl-3-hydroxy-hexa-decanoyl-ACP hydro-lyase
   15-methyl-3-hydroxy-hexa-decanoyl-ACP -> 15-methyl-trans-hexa-dec-2-enoyl-ACP + H2O  (cytosol)
   Genes: Brevinema_sp._NWS_MAG_00002__testmultiplegenomes.RAST.CDS.908

19. 15-methyl-trans-hexa-dec-2-enoyl-ACPNAD+ oxidoreductase (A-specific)
   15-methyl-trans-hexa-dec-2-enoyl-ACP + H+ + NADH -> 15-methyl-hexa-decanoyl-ACP + NAD+  (cytosol)
   Genes: Brevinema_sp._NWS_MAG_00002__testmultiplegenomes.RAST.CDS.668

20. 4-methyl-3-oxo-pentanoyl-ACPNADP+ oxidoreductase
   4-methyl-3-oxo-pentanoyl-ACP + H+ + NADPH <-> 4-methyl-3-hydroxy-pentanoyl-ACP + NADP+  (cytosol)
   Genes: Brevinema_sp._NWS_MAG_00002__testmultiplegenomes.RAST.CDS.743

21. 4-methyl-3-oxo-hexanoyl-ACPNADP+ oxidoreductase
   4-methyl-3-oxo-hexanoyl-ACP + H+ + NADPH <-> 4-methyl-3-hydroxy-hexanoyl-ACP + NADP+  (cytosol)
   Genes: Brevinema_sp._NWS_MAG_00002__testmultiplegenomes.RAST.CDS.743

22. 4-methyl-3-hydroxy-hexanoyl-ACP hydro-lyase
   4-methyl-3-hydroxy-hexanoyl-ACP -> 4-methyl-trans-hex-2-enoyl-ACP + H2O  (cytosol)
   Genes: Brevinema_sp._NWS_MAG_00002__testmultiplegenomes.RAST.CDS.908

23. 4-methyl-trans-hex-2-enoyl-ACPNAD+ oxidoreductase (A-specific)
   4-methyl-trans-hex-2-enoyl-ACP + H+ + NADH -> 4-methyl-hexanoyl-ACP + NAD+  (cytosol)
   Genes: Brevinema_sp._NWS_MAG_00002__testmultiplegenomes.RAST.CDS.668

24. 5-methyl-3-oxo-hexanoyl-ACPNADP+ oxidoreductase
   5-methyl-3-oxo-hexanoyl-ACP + H+ + NADPH <-> 5-methyl-3-hydroxy-hexanoyl-ACP + NADP+  (cytosol)
   Genes: Brevinema_sp._NWS_MAG_00002__testmultiplegenomes.RAST.CDS.743

25. 5-methyl-3-hydroxy-hexanoyl-ACP hydro-lyase
   5-methyl-3-hydroxy-hexanoyl-ACP -> 5-methyl-trans-hex-2-enoyl-ACP + H2O  (cytosol)
   Genes: Brevinema_sp._NWS_MAG_00002__testmultiplegenomes.RAST.CDS.908

26. 5-methyl-trans-hex-2-enoyl-ACPNAD+ oxidoreductase (A-specific)
   5-methyl-trans-hex-2-enoyl-ACP + H+ + NADH -> 5-methyl-hexanoyl-ACP + NAD+  (cytosol)
   Genes: Brevinema_sp._NWS_MAG_00002__testmultiplegenomes.RAST.CDS.668

27. 6-methyl-3-oxo-heptanoyl-ACPNADP+ oxidoreductase
   6-methyl-3-oxo-heptanoyl-ACP + H+ + NADPH <-> 6-methyl-3-hydroxy-heptanoyl-ACP + NADP+  (cytosol)
   Genes: Brevinema_sp._NWS_MAG_00002__testmultiplegenomes.RAST.CDS.743

28. 6-methyl-3-oxo-octanoyl-ACPNADP+ oxidoreductase
   6-methyl-3-oxo-octanoyl-ACP + H+ + NADPH <-> 6-methyl-3-hydroxy-octanoyl-ACP + NADP+  (cytosol)
   Genes: Brevinema_sp._NWS_MAG_00002__testmultiplegenomes.RAST.CDS.743

29. 7-methyl-3-oxo-octanoyl-ACPNADP+ oxidoreductase
   7-methyl-3-oxo-octanoyl-ACP + H+ + NADPH <-> 7-methyl-3-hydroxy-octanoyl-ACP + NADP+  (cytosol)
   Genes: Brevinema_sp._NWS_MAG_00002__testmultiplegenomes.RAST.CDS.743

30. 7-methyl-3-hydroxy-octanoyl-ACP hydro-lyase
   7-methyl-3-hydroxy-octanoyl-ACP -> 7-methyl-trans-oct-2-enoyl-ACP + H2O  (cytosol)
   Genes: Brevinema_sp._NWS_MAG_00002__testmultiplegenomes.RAST.CDS.908

31. 7-methyl-trans-oct-2-enoyl-ACPNAD+ oxidoreductase (A-specific)
   7-methyl-trans-oct-2-enoyl-ACP + H+ + NADH -> 7-methyl-octanoyl-ACP + NAD+  (cytosol)
   Genes: Brevinema_sp._NWS_MAG_00002__testmultiplegenomes.RAST.CDS.668

32. 8-methyl-3-oxo-decanoyl-ACPNADP+ oxidoreductase
   8-methyl-3-oxo-decanoyl-ACP + H+ + NADPH <-> 8-methyl-3-hydroxy-decanoyl-ACP + NADP+  (cytosol)
   Genes: Brevinema_sp._NWS_MAG_00002__testmultiplegenomes.RAST.CDS.743

33. 8-methyl-3-oxo-nonanoyl-ACPNADP+ oxidoreductase
   8-methyl-3-oxo-nonanoyl-ACP + H+ + NADPH <-> 8-methyl-3-hydroxy-nonanoyl-ACP + NADP+  (cytosol)
   Genes: Brevinema_sp._NWS_MAG_00002__testmultiplegenomes.RAST.CDS.743

34. 9-methyl-3-oxo-decanoyl-ACPNADP+ oxidoreductase
   9-methyl-3-oxo-decanoyl-ACP + H+ + NADPH <-> 9-methyl-3-hydroxy-decanoyl-ACP + NADP+  (cytosol)
   Genes: Brevinema_sp._NWS_MAG_00002__testmultiplegenomes.RAST.CDS.743

35. enoyl-[acyl-carrier-protein] reductase (NADH) (n-C10:0), EC 2.3.1.-
   H+ + NADH + trans-Dec-2-enoyl-[acyl-carrier protein] -> Decanoyl-ACP (n-C10:0ACP) + NAD+  (cytosol)
   Genes: Brevinema_sp._NWS_MAG_00002__testmultiplegenomes.RAST.CDS.668

36. 3-oxoacyl-[acyl-carrier-protein] synthase (n-C12:0), EC 2.3.1.86
   Decanoyl-ACP (n-C10:0ACP) + H+ + Malonyl-[acyl-carrier protein] -> 3-Oxododecanoyl-[acyl-carrier protein] + acyl carrier protein + CO2  (cytosol)
   Genes: Brevinema_sp._NWS_MAG_00002__testmultiplegenomes.RAST.CDS.1031

37. 3-oxoacyl-[acyl-carrier-protein] reductase (n-C12:0), EC 1.1.1.100, 2.3.1.-, 2.3.1.85
   3-Oxododecanoyl-[acyl-carrier protein] + H+ + NADPH <-> (R)-3-Hydroxydodecanoyl-[acyl-carrier protein] + NADP+  (cytosol)
   Genes: Brevinema_sp._NWS_MAG_00002__testmultiplegenomes.RAST.CDS.1030 or Brevinema_sp._NWS_MAG_00002__testmultiplegenomes.RAST.CDS.743

38. 3-hydroxyacyl-[acyl-carrier-protein] dehydratase (n-C12:0), EC 2.3.1.-, 2.3.1.85, 2.3.1.86
   (R)-3-Hydroxydodecanoyl-[acyl-carrier protein] -> H2O + trans-Dodec-2-enoyl-[acyl-carrier protein]  (cytosol)
   Genes: Brevinema_sp._NWS_MAG_00002__testmultiplegenomes.RAST.CDS.908

39. enoyl-[acyl-carrier-protein] reductase (NADH) (n-C12:0), EC 2.3.1.-
   H+ + NADH + trans-Dodec-2-enoyl-[acyl-carrier protein] -> Dodecanoyl-ACP (n-C12:0ACP) + NAD+  (cytosol)
   Genes: Brevinema_sp._NWS_MAG_00002__testmultiplegenomes.RAST.CDS.668

40. 3-oxoacyl-[acyl-carrier-protein] synthase (n-C14:0), EC 2.3.1.86
   Dodecanoyl-ACP (n-C12:0ACP) + H+ + Malonyl-[acyl-carrier protein] -> 3-Oxotetradecanoyl-[acyl-carrier protein] + acyl carrier protein + CO2  (cytosol)
   Genes: Brevinema_sp._NWS_MAG_00002__testmultiplegenomes.RAST.CDS.1031

41. 3-oxoacyl-[acyl-carrier-protein] reductase (n-C14:0), EC 1.1.1.100, 2.3.1.-, 2.3.1.85
   3-Oxotetradecanoyl-[acyl-carrier protein] + H+ + NADPH <-> (R)-3-Hydroxytetradecanoyl-[acyl-carrier protein] + NADP+  (cytosol)
   Genes: Brevinema_sp._NWS_MAG_00002__testmultiplegenomes.RAST.CDS.1030 or Brevinema_sp._NWS_MAG_00002__testmultiplegenomes.RAST.CDS.743

42. acyl-[acyl-carrier-protein] synthetase  (n-C14:1), EC 6.2.1.20
   acyl carrier protein + ATP + tetradecenoate (n-C14:1) -> AMP + Diphosphate + cis-tetradec-7-enoyl-[acyl-carrier protein] (n-C14:1)  (cytosol)
   Genes: Brevinema_sp._NWS_MAG_00002__testmultiplegenomes.RAST.CDS.130

43. acyl-[acyl-carrier-protein] synthetase  (n-C16:1)
   acyl carrier protein + ATP + Hexadecenoate (n-C16:1) -> AMP + cis-hexadec-9-enoyl-[acyl-carrier protein] (n-C16:1) + Diphosphate  (cytosol)
   Genes: Brevinema_sp._NWS_MAG_00002__testmultiplegenomes.RAST.CDS.130

44. acyl-[acyl-carrier-protein] synthetase  (n-C12:0), EC 6.2.1.
   acyl carrier protein + ATP + laurate -> AMP + Dodecanoyl-ACP (n-C12:0ACP) + Diphosphate  (cytosol)
   Genes: Brevinema_sp._NWS_MAG_00002__testmultiplegenomes.RAST.CDS.130

45. acyl-[acyl-carrier-protein] synthetase  (n-C10:0), EC 6.2.1.20
   acyl carrier protein + ATP + Decanoate (n-C10:0) -> AMP + Decanoyl-ACP (n-C10:0ACP) + Diphosphate  (cytosol)
   Genes: Brevinema_sp._NWS_MAG_00002__testmultiplegenomes.RAST.CDS.130

46. 10-methyl-trans-undec-2-enoyl-ACPNAD+ oxidoreductase (A-specific)
   10-methyl-trans-undec-2-enoyl-ACP + H+ + NADH -> 10-methyl-undecanoyl-ACP + NAD+  (cytosol)
   Genes: Brevinema_sp._NWS_MAG_00002__testmultiplegenomes.RAST.CDS.668

47. 12-methyl-trans-tridec-2-enoyl-ACPNAD+ oxidoreductase (A-specific)
   12-methyl-trans-tridec-2-enoyl-ACP + H+ + NADH -> 12-methyl-tridecanoyl-ACP + NAD+  (cytosol)
   Genes: Brevinema_sp._NWS_MAG_00002__testmultiplegenomes.RAST.CDS.668

48. 12-methyl-trans-tetra-dec-2-enoyl-ACPNAD+ oxidoreductase (A-specific)
   12-methyl-trans-tetra-dec-2-enoyl-ACP + H+ + NADH -> 12-methyl-tetra-decanoyl-ACP + NAD+  (cytosol)
   Genes: Brevinema_sp._NWS_MAG_00002__testmultiplegenomes.RAST.CDS.668

49. 13-methyl-trans-tetra-dec-2-enoyl-ACPNAD+ oxidoreductase (A-specific)
   13-methyl-trans-tetra-dec-2-enoyl-ACP + H+ + NADH -> 13-methyl-tetra-decanoyl-ACP + NAD+  (cytosol)
   Genes: Brevinema_sp._NWS_MAG_00002__testmultiplegenomes.RAST.CDS.668

50. enoyl-[acyl-carrier-protein] reductase (NADH) (n-C14:0), EC 2.3.1.-
   H+ + NADH + trans-Tetradec-2-enoyl-[acyl-carrier protein] -> Myristoyl-ACP (n-C14:0ACP) + NAD+  (cytosol)
   Genes: Brevinema_sp._NWS_MAG_00002__testmultiplegenomes.RAST.CDS.668

51. 3-oxoacyl-[acyl-carrier-protein] synthase (n-C16:0), EC 2.3.1.86
   H+ + Malonyl-[acyl-carrier protein] + Myristoyl-ACP (n-C14:0ACP) -> 3-Oxohexadecanoyl-[acyl-carrier protein] + acyl carrier protein + CO2  (cytosol)
   Genes: Brevinema_sp._NWS_MAG_00002__testmultiplegenomes.RAST.CDS.1031

52. 3-oxoacyl-[acyl-carrier-protein] reductase (n-C16:0), EC 1.1.1.100, 2.3.1.-, 2.3.1.85
   3-Oxohexadecanoyl-[acyl-carrier protein] + H+ + NADPH <-> R-3-hydroxypalmitoyl-[acyl-carrier protein] + NADP+  (cytosol)
   Genes: Brevinema_sp._NWS_MAG_00002__testmultiplegenomes.RAST.CDS.1030 or Brevinema_sp._NWS_MAG_00002__testmultiplegenomes.RAST.CDS.743

53. 3-hydroxyacyl-[acyl-carrier-protein] dehydratase (n-C16:0), EC 2.3.1.-, 2.3.1.85, 2.3.1.86
   R-3-hydroxypalmitoyl-[acyl-carrier protein] -> H2O + trans-Hexadec-2-enoyl-[acyl-carrier protein]  (cytosol)
   Genes: Brevinema_sp._NWS_MAG_00002__testmultiplegenomes.RAST.CDS.908

54. enoyl-[acyl-carrier-protein] reductase (NADH) (n-C16:0), EC 1.3.1.9
   H+ + NADH + trans-Hexadec-2-enoyl-[acyl-carrier protein] -> NAD+ + Palmitoyl-ACP (n-C16:0ACP)  (cytosol)
   Genes: Brevinema_sp._NWS_MAG_00002__testmultiplegenomes.RAST.CDS.668

55. 3-oxoacyl-[acyl-carrier-protein] synthase (n-C18:0), EC 2.3.1.41
   H+ + Malonyl-[acyl-carrier protein] + Palmitoyl-ACP (n-C16:0ACP) -> 3-Oxooctadecanoyl-[acyl-carrier protein] + acyl carrier protein + CO2  (cytosol)
   Genes: Brevinema_sp._NWS_MAG_00002__testmultiplegenomes.RAST.CDS.1031

56. 3-oxoacyl-[acyl-carrier-protein] reductase (n-C18:0), EC 1.1.1.100
   3-Oxooctadecanoyl-[acyl-carrier protein] + H+ + NADPH <-> (R)-3-Hydroxyoctadecanoyl-[acyl-carrier protein] + NADP+  (cytosol)
   Genes: Brevinema_sp._NWS_MAG_00002__testmultiplegenomes.RAST.CDS.743 or Brevinema_sp._NWS_MAG_00002__testmultiplegenomes.RAST.CDS.1030

57. 3-hydroxyacyl-[acyl-carrier-protein] dehydratase (n-C18:0), EC 2.3.1.-, 4.2.1.-, 4.2.1.61
   (R)-3-Hydroxyoctadecanoyl-[acyl-carrier protein] -> H2O + trans-octadec-2-enoyl-[acyl-carrier protein]  (cytosol)
   Genes: Brevinema_sp._NWS_MAG_00002__testmultiplegenomes.RAST.CDS.908

58. enoyl-[acyl-carrier-protein] reductase (NADH) (n-C18:0), EC 1.3.1.9
   H+ + NADH + trans-octadec-2-enoyl-[acyl-carrier protein] -> NAD+ + Octadecanoyl-ACP (n-C18:0ACP)  (cytosol)
   Genes: Brevinema_sp._NWS_MAG_00002__testmultiplegenomes.RAST.CDS.668

59. 14-methyl-trans-pentadec-2-enoyl-ACPNAD+ oxidoreductase (A-specific)
   14-methyl-trans-pentadec-2-enoyl-ACP + H+ + NADH -> 14-methyl-pentadecanoyl-ACP + NAD+  (cytosol)
   Genes: Brevinema_sp._NWS_MAG_00002__testmultiplegenomes.RAST.CDS.668

60. 4-methyl-trans-pent-2-enoyl-ACPNAD+ oxidoreductase (A-specific)
   4-methyl-trans-pent-2-enoyl-ACP + H+ + NADH -> 4-methyl-pentanoyl-ACP + NAD+  (cytosol)
   Genes: Brevinema_sp._NWS_MAG_00002__testmultiplegenomes.RAST.CDS.668

61. 6-methyl-trans-hept-2-enoyl-ACPNAD+ oxidoreductase (A-specific)
   6-methyl-trans-hept-2-enoyl-ACP + H+ + NADH -> 6-methyl-heptanoyl-ACP + NAD+  (cytosol)
   Genes: Brevinema_sp._NWS_MAG_00002__testmultiplegenomes.RAST.CDS.668

62. 6-methyl-trans-oct-2-enoyl-ACPNAD+ oxidoreductase (A-specific)
   6-methyl-trans-oct-2-enoyl-ACP + H+ + NADH -> 6-methyl-octanoyl-ACP + NAD+  (cytosol)
   Genes: Brevinema_sp._NWS_MAG_00002__testmultiplegenomes.RAST.CDS.668

63. 8-methyl-trans-dec-2-enoyl-ACPNAD+ oxidoreductase (A-specific)
   8-methyl-trans-dec-2-enoyl-ACP + H+ + NADH -> 8-methyl-decanoyl-ACP + NAD+  (cytosol)
   Genes: Brevinema_sp._NWS_MAG_00002__testmultiplegenomes.RAST.CDS.668

64. 8-methyl-trans-non-2-enoyl-ACPNAD+ oxidoreductase (A-specific)
   8-methyl-trans-non-2-enoyl-ACP + H+ + NADH -> 8-methyl-nonanoyl-ACP + NAD+  (cytosol)
   Genes: Brevinema_sp._NWS_MAG_00002__testmultiplegenomes.RAST.CDS.668

65. 9-methyl-trans-dec-2-enoyl-ACPNAD+ oxidoreductase (A-specific)
   9-methyl-trans-dec-2-enoyl-ACP + H+ + NADH -> 9-methyl-decanoyl-ACP + NAD+  (cytosol)
   Genes: Brevinema_sp._NWS_MAG_00002__testmultiplegenomes.RAST.CDS.668

66. Fatty-Acid- Coenzyme A Ligase (Tetradecanoate)
   ATP + CoA + tetradecanoate (n-C14:0) -> AMP + Diphosphate + Tetradecanoyl-CoA (n-C14:0CoA)  (cytosol)
   Genes: Brevinema_sp._NWS_MAG_00002__testmultiplegenomes.RAST.CDS.730

67. C160 Fatty Acid Activation
   ATP + CoA + Hexadecanoate (n-C16:0) -> AMP + Palmitoyl-CoA (n-C16:0CoA) + Diphosphate  (cytosol)
   Genes: Brevinema_sp._NWS_MAG_00002__testmultiplegenomes.RAST.CDS.730

68. Fatty-Acid- Coenzyme A Ligase (Hexadecenoate)
   ATP + CoA + Hexadecenoate (n-C16:1) <-> AMP + Hexadecenoyl-CoA (n-C16:1CoA) + Diphosphate  (cytosol)
   Genes: Brevinema_sp._NWS_MAG_00002__testmultiplegenomes.RAST.CDS.730

69. C180 Fatty Acid Activation
   ATP + CoA + octadecanoate (n-C18:0) -> AMP + Diphosphate + Stearoyl-CoA (n-C18:0CoA)  (cytosol)
   Genes: Brevinema_sp._NWS_MAG_00002__testmultiplegenomes.RAST.CDS.730

70. C181 Fatty Acid Activation
   ATP + CoA + octadecenoate (n-C18:1) -> AMP + Octadecenoyl-CoA (n-C18:1CoA) + Diphosphate  (cytosol)
   Genes: Brevinema_sp._NWS_MAG_00002__testmultiplegenomes.RAST.CDS.730

71. fatty-acid--CoA ligase (ANTEISO15)
   ATP + CoA + Fatty acid (Anteiso-C15:0) <-> fa4coa,Anteiso-C15:0 CoA Anteisopentadecanoyl-CoA + AMP + Diphosphate  (cytosol)
   Genes: Brevinema_sp._NWS_MAG_00002__testmultiplegenomes.RAST.CDS.730

72. fatty-acid--CoA ligase (ANTEISO17)
   ATP + CoA + Fatty acid (Anteiso-C17:0) <-> fa12coa,Anteiso-C17:0 CoA Anteisoheptadecanoyl-CoA + AMP + Diphosphate  (cytosol)
   Genes: Brevinema_sp._NWS_MAG_00002__testmultiplegenomes.RAST.CDS.730

73. fatty-acid--CoA ligase (ISO14)
   ATP + CoA + Fatty acid (Iso-C14:0) <-> AMP + fa1coa,Iso-C14:0 CoA Isotetradecanoyl-CoA + Diphosphate  (cytosol)
   Genes: Brevinema_sp._NWS_MAG_00002__testmultiplegenomes.RAST.CDS.730

74. fatty-acid--CoA ligase (ISO15)
   ATP + CoA + Fatty acid (Iso-C15:0) <-> AMP + fa3coa,Iso-C15:0 CoA Isopentadecanoyl-CoA + Diphosphate  (cytosol)
   Genes: Brevinema_sp._NWS_MAG_00002__testmultiplegenomes.RAST.CDS.730

75. fatty-acid--CoA ligase (ISO16)
   ATP + CoA + Fatty acid (iso-C16:0) <-> AMP + fa6coa,Iso-C16:0 CoA Isohexadecanoyl-CoA + Diphosphate  (cytosol)
   Genes: Brevinema_sp._NWS_MAG_00002__testmultiplegenomes.RAST.CDS.730

76. fatty-acid--CoA ligase (ISO17)
   ATP + CoA + Fatty acid (Iso-C17:0) <-> AMP + fa11coa, Iso-C17:0 CoA Isoheptadecanoyl-CoA + Diphosphate  (cytosol)
   Genes: Brevinema_sp._NWS_MAG_00002__testmultiplegenomes.RAST.CDS.730

77. beta-ketoacyl-ACP synthase, EC 2.3.1.-, 2.3.1.179, 2.3.1.180
   Acetyl-ACP + H+ + Malonyl-[acyl-carrier protein] -> acyl carrier protein + Acetoacetyl-ACP + CO2  (cytosol)
   Genes: Brevinema_sp._NWS_MAG_00002__testmultiplegenomes.RAST.CDS.1031

78. 3-oxoacyl-[acyl-carrier-protein] reductase (n-C4:0), EC 1.1.1.100
   Acetoacetyl-ACP + H+ + NADPH <-> (3R)-3-Hydroxyacyl-[acyl-carrier protein] + NADP+  (cytosol)
   Genes: Brevinema_sp._NWS_MAG_00002__testmultiplegenomes.RAST.CDS.1030 or Brevinema_sp._NWS_MAG_00002__testmultiplegenomes.RAST.CDS.743

79. 3-hydroxyacyl-[acyl-carrier-protein] dehydratase (n-C4:0), EC 4.2.1.58
   (3R)-3-Hydroxyacyl-[acyl-carrier protein] -> But-2-enoyl-[acyl-carrier protein] + H2O  (cytosol)
   Genes: Brevinema_sp._NWS_MAG_00002__testmultiplegenomes.RAST.CDS.908

80. enoyl-[acyl-carrier-protein] reductase (NADH) (n-C4:0), EC 2.3.1.-
   But-2-enoyl-[acyl-carrier protein] + H+ + NADH -> Butyryl-ACP (n-C4:0ACP) + NAD+  (cytosol)
   Genes: Brevinema_sp._NWS_MAG_00002__testmultiplegenomes.RAST.CDS.668

81. 3-oxoacyl-[acyl-carrier-protein] synthase (n-C6:0), EC 2.3.1.86
   Butyryl-ACP (n-C4:0ACP) + H+ + Malonyl-[acyl-carrier protein] -> 3-Oxohexanoyl-[acyl-carrier protein] + acyl carrier protein + CO2  (cytosol)
   Genes: Brevinema_sp._NWS_MAG_00002__testmultiplegenomes.RAST.CDS.1031

82. 3-oxoacyl-[acyl-carrier-protein] reductase (n-C6:0), EC 1.1.1.100, 2.3.1.-, 2.3.1.85
   3-Oxohexanoyl-[acyl-carrier protein] + H+ + NADPH <-> (R)-3-Hydroxyhexanoyl-[acyl-carrier protein] + NADP+  (cytosol)
   Genes: Brevinema_sp._NWS_MAG_00002__testmultiplegenomes.RAST.CDS.1030 or Brevinema_sp._NWS_MAG_00002__testmultiplegenomes.RAST.CDS.743

83. 3-hydroxyacyl-[acyl-carrier-protein] dehydratase (n-C6:0), EC 2.3.1.-, 2.3.1.85, 2.3.1.86
   (R)-3-Hydroxyhexanoyl-[acyl-carrier protein] -> H2O + trans-Hex-2-enoyl-[acyl-carrier protein]  (cytosol)
   Genes: Brevinema_sp._NWS_MAG_00002__testmultiplegenomes.RAST.CDS.908

84. enoyl-[acyl-carrier-protein] reductase (NADH) (n-C6:0), EC 2.3.1.-
   H+ + NADH + trans-Hex-2-enoyl-[acyl-carrier protein] -> Hexanoyl-ACP (n-C6:0ACP) + NAD+  (cytosol)
   Genes: Brevinema_sp._NWS_MAG_00002__testmultiplegenomes.RAST.CDS.668

85. 3-oxoacyl-[acyl-carrier-protein] synthase (n-C8:0), EC 2.3.1.86
   H+ + Hexanoyl-ACP (n-C6:0ACP) + Malonyl-[acyl-carrier protein] -> 3-Oxooctanoyl-[acyl-carrier protein] + acyl carrier protein + CO2  (cytosol)
   Genes: Brevinema_sp._NWS_MAG_00002__testmultiplegenomes.RAST.CDS.1031

86. 3-oxoacyl-[acyl-carrier-protein] reductase (n-C8:0), EC 1.1.1.100, 2.3.1.-, 2.3.1.85
   3-Oxooctanoyl-[acyl-carrier protein] + H+ + NADPH <-> (R)-3-Hydroxyoctanoyl-[acyl-carrier protein] + NADP+  (cytosol)
   Genes: Brevinema_sp._NWS_MAG_00002__testmultiplegenomes.RAST.CDS.1030 or Brevinema_sp._NWS_MAG_00002__testmultiplegenomes.RAST.CDS.743

87. 3-hydroxyacyl-[acyl-carrier-protein] dehydratase (n-C8:0), EC 2.3.1.-, 2.3.1.85, 2.3.1.86
   (R)-3-Hydroxyoctanoyl-[acyl-carrier protein] -> H2O + trans-Oct-2-enoyl-[acyl-carrier protein]  (cytosol)
   Genes: Brevinema_sp._NWS_MAG_00002__testmultiplegenomes.RAST.CDS.908

88. enoyl-[acyl-carrier-protein] reductase (NADH) (n-C8:0), EC 2.3.1.-
   H+ + NADH + trans-Oct-2-enoyl-[acyl-carrier protein] -> NAD+ + Octanoyl-ACP (n-C8:0ACP)  (cytosol)
   Genes: Brevinema_sp._NWS_MAG_00002__testmultiplegenomes.RAST.CDS.668

89. 3-oxoacyl-[acyl-carrier-protein] synthase (n-C10:0), EC 2.3.1.86
   H+ + Malonyl-[acyl-carrier protein] + Octanoyl-ACP (n-C8:0ACP) -> 3-Oxodecanoyl-[acyl-carrier protein] + acyl carrier protein + CO2  (cytosol)
   Genes: Brevinema_sp._NWS_MAG_00002__testmultiplegenomes.RAST.CDS.1031

90. 3-oxoacyl-[acyl-carrier-protein] reductase (n-C10:0), EC 1.1.1.100, 2.3.1.-, 2.3.1.85
   3-Oxodecanoyl-[acyl-carrier protein] + H+ + NADPH <-> (R)-3-Hydroxydecanoyl-[acyl-carrier protein] + NADP+  (cytosol)
   Genes: Brevinema_sp._NWS_MAG_00002__testmultiplegenomes.RAST.CDS.1030 or Brevinema_sp._NWS_MAG_00002__testmultiplegenomes.RAST.CDS.743

Genes: Brevinema_sp._NWS_MAG_00002__testmultiplegenomes.RAST.CDS.908, Brevinema_sp._NWS_MAG_00002__testmultiplegenomes.RAST.CDS.1030, Brevinema_sp._NWS_MAG_00002__testmultiplegenomes.RAST.CDS.743, Brevinema_sp._NWS_MAG_00002__testmultiplegenomes.RAST.CDS.1031, Brevinema_sp._NWS_MAG_00002__testmultiplegenomes.RAST.CDS.130, Brevinema_sp._NWS_MAG_00002__testmultiplegenomes.RAST.CDS.668, Brevinema_sp._NWS_MAG_00002__testmultiplegenomes.RAST.CDS.730

Subsystem: Fatty acid synthesis